Amino sugar and nucleotide sugar metabolism in Sphingomonas sanxanigenens DSM 19645 = NX02
Subsystem of KBase model GCF_000512205.2, a genome-scale metabolic model of Sphingomonas sanxanigenens DSM 19645 = NX02. It holds 9 reactions and 13 genes.
The model file names no subsystems; reactions are grouped by the subsystem or pathway that their identifiers have in BiGG, VMH, KEGG or MetaCyc, so a group may be only a fragment of its pathway.

1. UDP-N-acetylmuramate:NADP+ oxidoreductase (rxn02285_c0), EC 1.1.1.158, 1.3.1.98
   NADP + UDP-MurNAc ⇌ NADPH + H+ + UDP-N-acetylglucosamine enolpyruvate  (cytosol)
   Genes: NX02_RS00730

2. Phosphoenolpyruvate:UDP-N-acetyl-D-glucosamine 1-carboxyvinyl-transferase (rxn00461_c0), EC 2.5.1.7
   UDP-N-acetylglucosamine + Phosphoenolpyruvate ⇌ Phosphate + UDP-N-acetylglucosamine enolpyruvate  (cytosol)
   Genes: NX02_RS27600

3. chitobiose N-acetylglucosaminohydrolase (rxn00016_c0), EC 3.2.1.52
   H2O + Chitobiose → 2 N-Acetyl-D-glucosamine  (cytosol)
   Genes: NX02_RS05840 and NX02_RS05870

4. Acetyl-CoA:D-glucosamine-1-phosphate N-acetyltransferase (rxn03638_c0), EC 2.3.1.157
   Acetyl-CoA + D-Glucosamine1-phosphate → CoA + H+ + N-Acetyl-D-glucosamine1-phosphate  (cytosol)
   Genes: NX02_RS09995

5. UTP:N-acetyl-alpha-D-glucosamine-1-phosphate uridylyltransferase (rxn00293_c0), EC 2.7.7.23
   UTP + N-Acetyl-D-glucosamine1-phosphate ⇌ PPi + UDP-N-acetylglucosamine  (cytosol)
   Genes: NX02_RS09995

6. UDP-N-acetyl-D-glucosamine 2-epimerase (rxn00292_c0), EC 3.2.1.183, 5.1.3.14
   H2O + UDP-N-acetylglucosamine → UDP + N-Acetyl-D-mannosamine  (cytosol)
   Genes: NX02_RS10410

7. UDP-N-acetyl-D-glucosamine 4-epimerase (rxn00295_c0), EC 5.1.3.2, 5.1.3.7
   UDP-N-acetylglucosamine ⇌ UDP-N-acetyl-D-galactosamine  (cytosol)
   Genes: NX02_RS29980 and NX02_RS01865 and NX02_RS29045 and NX02_RS16115 and NX02_RS04620 and NX02_RS06375

8. UDP-N-acetyl-D-glucosamine 2-epimerase (rxn00297_c0), EC 5.1.3.14
   UDP-N-acetylglucosamine ⇌ UDP-N-acetyl-D-mannosamine  (cytosol)
   Genes: NX02_RS10410

9. D-Glucosamine 1-phosphate 1,6-phosphomutase (rxn01485_c0), EC 5.4.2.10
   D-Glucosamine1-phosphate ⇌ D-Glucosamine phosphate  (cytosol)
   Genes: NX02_RS15565

Genes: NX02_RS10410, NX02_RS29980, NX02_RS01865, NX02_RS29045, NX02_RS16115, NX02_RS04620, NX02_RS06375, NX02_RS00730, NX02_RS27600, NX02_RS05840, NX02_RS05870, NX02_RS09995, NX02_RS15565